Path2Models BMID000000140721: Nitrogen metabolism
Organism: Shigella flexneri serotype 5b (strain 8401)
20 reactions and 35 genes.
The model assigns no subsystems; reactions are grouped by the KEGG pathway of their KEGG reaction, so a group may be only a fragment of its pathway. Arrows are two-way because the pipeline did not curate directions.

reaction | equation | compartment | EC | gene rule | PMID
L-Glutamate:ammonia ligase (ADP-forming) | H(+) + L-glutamine zwitterion + ADP + phosphate <=> NH4(+) + ATP + L-glutamate | intracellular | 6.3.1.2 | SFV_3631 or SFV_0458 or SFV_1583 or MetaCyc_GHZM_1310_MONOMER or MetaCyc_GHZM_3627_MONOMER | -
L-Glutamate:NADP+ oxidoreductase (transaminating) | H(+) + 2-oxoglutarate + L-glutamine zwitterion + NADPH <=> NADP(+) + 2 L-glutamate | intracellular | 1.4.1.13 | SFV_3242 or SFV_3243 or SFV_0930 or SFV_1457 or SFV_0657 or MetaCyc_GHZM_3238_MONOMER or MetaCyc_GHZM_3239_MONOMER | -
L-glutamate:NAD+ oxidoreductase (transaminating) | H(+) + NADH(2-) + 2-oxoglutarate + L-glutamine zwitterion <=> NAD(+) + 2 L-glutamate | intracellular | 1.4.1.14 | SFV_3242 or SFV_3243 or SFV_0930 or SFV_1457 or SFV_0657 | -
L-Glutamate:NADP+ oxidoreductase (deaminating) | H2O + NADP(+) + L-glutamate <=> H(+) + NH4(+) + 2-oxoglutarate + NADPH | intracellular | 1.4.1.13, 1.4.1.2, 1.4.1.3, 1.4.1.4 | SFV_1457 or SFV_0930 or SFV_3242 or SFV_3243 or MetaCyc_GHZM_1455_MONOMER or MetaCyc_GHZM_3238_MONOMER or MetaCyc_GHZM_3239_MONOMER | -
L-glutamate:NAD+ oxidoreductase (deaminating) | H2O + NAD(+) + L-glutamate <=> H(+) + NADH(2-) + NH4(+) + 2-oxoglutarate | intracellular | 1.4.1.2, 1.4.1.3, 1.4.1.4 | SFV_1457 or SFV_0930 or SFV_3242 or SFV_3243 | -
NIRBD-RXN.c | 5 H(+) + 3 NADH(2-) + nitrite <=> NH4(+) + 2 H2O + 3 NAD(+) | intracellular | 1.6.6.-, 1.7.1.4 | SFV_3371 or SFV_3372 or SFV_4141 | -
nitrite:NAD+ oxidoreductase | H(+) + NADH(2-) + nitrate <=> nitrite + H2O + NAD(+) | intracellular | 1.17.3.2, 1.7.1.1, 1.7.1.2 | SFV_1240 or SFV_1241 or SFV_1242 or SFV_1243 or SFV_1757 or SFV_2279 or SFV_2282 | -
ammonia:NAD+ oxidoreductase | 2 H(+) + NADH(2-) + hydroxylamine <=> NH4(+) + H2O + NAD(+) | intracellular | 1.7.1.10, 1.7.99.1 | MetaCyc_GHZM_860_MONOMER | -
ammonia:ferricytochrome-c oxidoreductase | 6 H(+) + nitrite + 6 ferrocytochrome c <=> NH4(+) + 2 H2O + 6 ferricytochrome c | intracellular | 1.7.2.2 | SFV_4141 or SFV_3371 or SFV_3372 | -
Nitrite reductase (NAD(P)H) | 5 H(+) + nitrite + 3 NADPH <=> NH4(+) + 2 H2O + 3 NADP(+) | intracellular | 1.7.1.4 | SFV_3371 or SFV_3372 or SFV_4141 or MetaCyc_GHZM_3367_MONOMER or MetaCyc_GHZM_3368_MONOMER | -
nitrite:NADP+ oxidoreductase | H(+) + nitrate + NADPH <=> nitrite + H2O + NADP(+) | intracellular | 1.7.1.1, 1.7.1.2, 1.7.1.3 | SFV_1240 or SFV_1241 or SFV_1242 or SFV_1243 or SFV_1757 or SFV_2279 or SFV_2282 or MetaCyc_GHZM_1239_MONOMER or MetaCyc_GHZM_1240_MONOMER or MetaCyc_GHZM_1241_MONOMER or MetaCyc_GHZM_2278_MONOMER | -
nitrous-oxide:NADP+ oxidoreductase | H2O + NADP(+) + dinitrogen oxide <=> H(+) + 2 nitric oxide + NADPH | intracellular | 1.7.1.14, 1.7.2.5 | MetaCyc_GHZM_2790_MONOMER | -
nitrite:acceptor oxidoreductase | nitrite + H2O + an oxidized electron acceptor <=> nitrate + AH2 | intracellular | 1.7.99.4 | SFV_1240 or SFV_1241 or SFV_1242 or SFV_1243 or SFV_1757 or SFV_2279 or SFV_2282 or MetaCyc_GHZM_1239_MONOMER or MetaCyc_GHZM_1240_MONOMER or MetaCyc_GHZM_1241_MONOMER or MetaCyc_GHZM_2278_MONOMER | -
nitrite:ferredoxin oxidoreductase | nitrite + 2 oxidized ferredoxin + H2O <=> 2 reduced ferredoxin + nitrate | intracellular | 1.7.7.2 | SFV_1240 or SFV_1241 or SFV_1242 or SFV_1243 or SFV_1757 or SFV_2279 or SFV_2282 or MetaCyc_GHZM_1239_MONOMER or MetaCyc_GHZM_1240_MONOMER or MetaCyc_GHZM_1241_MONOMER or MetaCyc_GHZM_2278_MONOMER | -
reduced ferredoxin:dinitrogen oxidoreductase (ATP-hydrolysing) | 8 H(+) + 8 reduced ferredoxin + 16 H2O + 16 ATP + dinitrogen <=> 2 NH4(+) + 8 oxidized ferredoxin + 16 ADP + 16 phosphate + H2 | intracellular | 1.18.6.1 | SFV_0647 | -
Ammonia:ferredoxin oxidoreductase | 7 H(+) + nitrite + 6 reduced ferredoxin <=> NH4(+) + 6 oxidized ferredoxin + 2 H2O | intracellular | 1.7.7.1 | SFV_3371 or SFV_3372 or SFV_4141 | -
Reduced flavodoxin:dinitrogen oxidoreductase (ATP-hydrolysing) | H2O + ATP + 6 a reduced flavodoxin + dinitrogen <=> 2 NH4(+) + 6 an oxidized flavodoxin + ADP + phosphate | intracellular | 1.19.6.1 | SFV_0647 | -
Carbon-dioxide:ammonia ligase (ADP-forming,carbamate-phosphorylating) | 3 H(+) + carbamoyl phosphate(2-) + 2 ADP + phosphate <=> CO(2) + NH4(+) + H2O + 2 ATP | intracellular | 6.3.4.16 | SFV_0479 | -
carbonate hydro-lyase (carbon-dioxide-forming) | H(+) + bicarbonate <=> CO(2) + H2O | intracellular | 1.6.5.4, 4.2.1.1 | SFV_0117 or MetaCyc_GHZM_116_MONOMER | -
ATP:carbamate phosphotransferase | ATP + carbamate <=> carbamoyl phosphate(2-) + ADP | intracellular | 2.7.2.2, 6.3.4.16 | SFV_0479 | -

Genes: SFV_3242, SFV_3243, SFV_0930, SFV_1457, SFV_0657, MetaCyc_GHZM_3238_MONOMER, MetaCyc_GHZM_3239_MONOMER, MetaCyc_GHZM_1455_MONOMER, SFV_3631, SFV_0458, SFV_1583, MetaCyc_GHZM_1310_MONOMER, MetaCyc_GHZM_3627_MONOMER, SFV_1240, SFV_1241, SFV_1242, SFV_1243, SFV_1757, SFV_2279, SFV_2282, MetaCyc_GHZM_1239_MONOMER, MetaCyc_GHZM_1240_MONOMER, MetaCyc_GHZM_1241_MONOMER, MetaCyc_GHZM_2278_MONOMER, SFV_4141, SFV_3371, SFV_3372, MetaCyc_GHZM_3367_MONOMER, MetaCyc_GHZM_3368_MONOMER, SFV_0117, MetaCyc_GHZM_116_MONOMER, SFV_0479, SFV_0647, MetaCyc_GHZM_860_MONOMER, MetaCyc_GHZM_2790_MONOMER